One subsystem of 1263760.3 (emmamglass/Bacterial_Pathogens_GENRE_Database), a genome-scale metabolic model of Mycoplasmoides pneumoniae 85138: 5 reactions.
The model file names no subsystems; reactions are grouped by the subsystem or pathway that their identifiers have in BiGG, VMH, KEGG or MetaCyc, so a group may be only a fragment of its pathway.

1. 1-(5-phospho-D-ribosyl)-AMP 1,6-hydrolase, EC 3.5.4.19
   H2O + Phosphoribosyl-AMP <=> phosphoribosylformiminoaicar-phosphate  (cytosol)

2. N-(5'-Phospho-D-Ribosylformimino)-5-Amino-1- (5''-Phospho-D-Ribosyl)-4-Imidazolecarboxamide Ketol-Isomerase, EC 5.3.1.16
   phosphoribosylformiminoaicar-phosphate <=> phosphoribulosylformimino-AICAR-phosphate  (cytosol)

3. 5-Amino-2-oxopentanoate:2-oxoglutarate aminotransferase, EC 2.6.1.9
   L-histidinol-phosphate + 2-Oxoglutarate <=> imidazole acetol-phosphate + L-Glutamate  (cytosol)

4. HISTIDPHOS-RXN, EC 3.1.3.15
   H2O + L-histidinol-phosphate => Phosphate + L-Histidinol  (cytosol)

5. L-Histidine Carboxy-Lyase (Histamine-Forming), EC 4.1.1.22, 4.1.1.28
   H+ + L-Histidine => Histamine + CO2  (cytosol)

Subsystem: Histidine metabolism